Pathway: Microbial metabolism in diverse environments - Labilibaculum antarcticum (part 1 of 2)
KEGG pathway mbas01120
Organism: Labilibaculum antarcticum (Prokaryotes > Bacteria > Bacteroidota > Labilibaculum)
Derived from the reference map by orthology, which does not show that the pathway is active here.
Class: Pathway map

## Pentose phosphate pathway, non-oxidative phase, fructose-6P => ribose-5P (module M00007, complete in this genome)
(1) D-Fructose 6-phosphate + D-Glyceraldehyde 3-phosphate <=> D-Erythrose 4-phosphate + D-Xylulose 5-phosphate (R01067, EC 2.2.1.1). Catalysed by transketolase: ALGA_1128.
(2) D-Erythrose 4-phosphate + D-Fructose 6-phosphate <=> Sedoheptulose 7-phosphate + D-Glyceraldehyde 3-phosphate. Sedoheptulose 7-phosphate + D-Glyceraldehyde 3-phosphate <=> D-Erythrose 4-phosphate + D-Fructose 6-phosphate (R08575, EC 2.2.1.2). Catalysed by transaldolase: ALGA_2560.
(3) Sedoheptulose 7-phosphate + D-Glyceraldehyde 3-phosphate <=> D-Ribose 5-phosphate + D-Xylulose 5-phosphate (R01641, EC 2.2.1.1). Catalysed by transketolase: ALGA_1128.
(4) D-Xylulose 5-phosphate <=> D-Ribulose 5-phosphate. D-Ribulose 5-phosphate <=> D-Xylulose 5-phosphate (R01529, EC 5.1.3.1). Catalysed by ribulose-phosphate 3-epimerase: ALGA_2534.
(5) D-Ribulose 5-phosphate <=> D-Ribose 5-phosphate. D-Ribose 5-phosphate <=> D-Ribulose 5-phosphate (R01056, EC 5.3.1.6). Catalysed by ribose 5-phosphate isomerase B: ALGA_1816.

## Galacturonate degradation, bacteria, galacturonate => pyruvate + glyceraldehyde-3P (module M00631, complete in this genome)
(1) D-Galacturonate <=> D-Tagaturonate (R01983, EC 5.3.1.12). Catalysed by glucuronate isomerase: ALGA_2494.
(2) D-Tagaturonate <=> D-Altronate. D-Altronate + NAD+ <=> D-Tagaturonate + NADH + H+ (R02555, EC 1.1.1.58). Catalysed by tagaturonate reductase: ALGA_0099.
(3) D-Altronate <=> 2-Dehydro-3-deoxy-D-gluconate. D-Altronate <=> 2-Dehydro-3-deoxy-D-gluconate + H2O (R01540, EC 4.2.1.7). Catalysed by altronate hydrolase: ALGA_0100.
(4) 2-Dehydro-3-deoxy-D-gluconate <=> 2-Dehydro-3-deoxy-6-phospho-D-gluconate. ATP + 2-Dehydro-3-deoxy-D-gluconate <=> ADP + 2-Dehydro-3-deoxy-6-phospho-D-gluconate (R01541, EC 2.7.1.45). Catalysed by 2-dehydro-3-deoxygluconokinase: ALGA_2224, ALGA_2493, ALGA_3313.
(5) 2-Dehydro-3-deoxy-6-phospho-D-gluconate <=> Pyruvate + D-Glyceraldehyde 3-phosphate. 2-Dehydro-3-deoxy-6-phospho-D-gluconate <=> D-Glyceraldehyde 3-phosphate + Pyruvate (R05605, EC 4.1.2.14). Catalysed by 2-dehydro-3-deoxyphosphogluconate aldolase / (4S)-4-hydroxy-2-oxoglutarate aldolase: ALGA_2223, ALGA_2492.

## Assimilatory sulfate reduction, sulfate => H2S (module M00176, complete in this genome)
(1) Sulfate <=> Adenylyl sulfate. ATP + Sulfate <=> Diphosphate + Adenylyl sulfate (R00529, EC 2.7.7.4). Catalysed by sulfate adenylyltransferase subunit 1: ALGA_0633; sulfate adenylyltransferase subunit 2: ALGA_0634.
(2) Adenylyl sulfate <=> 3'-Phosphoadenylyl sulfate. ATP + Adenylyl sulfate <=> ADP + 3'-Phosphoadenylyl sulfate (R00509, EC 2.7.1.25). Catalysed by adenylylsulfate kinase: ALGA_0635.
(3) 3'-Phosphoadenylyl sulfate <=> Sulfite. Thioredoxin + 3'-Phosphoadenylyl sulfate <=> Thioredoxin disulfide + Sulfite + Adenosine 3',5'-bisphosphate (R02021, EC 1.8.4.8). Catalysed by phosphoadenosine phosphosulfate reductase: ALGA_1253.
(4) Sulfite <=> Hydrogen sulfide. Hydrogen sulfide + 3 NADP+ + 3 H2O <=> Sulfite + 3 NADPH + 3 H+ (R00858, EC 1.8.1.2). Catalysed by sulfite reductase (NADPH) flavoprotein alpha-component: ALGA_0793; sulfite reductase (NADPH) hemoprotein beta-component: ALGA_0794.

## Phosphate acetyltransferase-acetate kinase pathway, acetyl-CoA => acetate (module M00579, complete in this genome)
(1) Acetyl-CoA <=> Acetyl phosphate. Acetyl-CoA + Orthophosphate <=> CoA + Acetyl phosphate (R00230, EC 2.3.1.8). Catalysed by phosphate acetyltransferase: ALGA_3607.
(2) Acetyl phosphate <=> Acetate. ATP + Acetate <=> ADP + Acetyl phosphate (R00315, EC 2.7.2.1). Catalysed by acetate kinase: ALGA_3608.

## CAM (Crassulacean acid metabolism), dark (module M00168, complete in this genome)
(1) Phosphoenolpyruvate + CO2 <=> Oxaloacetate. Orthophosphate + Oxaloacetate <=> H2O + Phosphoenolpyruvate + CO2 (R00345, EC 4.1.1.31). Catalysed by phosphoenolpyruvate carboxylase: ALGA_3668.
(2) Oxaloacetate <=> (S)-Malate. (S)-Malate + NAD+ <=> Oxaloacetate + NADH + H+ (R00342, EC 1.1.1.37). Catalysed by malate dehydrogenase: ALGA_2100.

## CAM (Crassulacean acid metabolism), light (module M00169, complete in this genome)
(1) (S)-Malate <=> Pyruvate + CO2. (S)-Malate + NADP+ <=> Pyruvate + CO2 + NADPH + H+ (R00216, EC 1.1.1.40). Catalysed by malate dehydrogenase (oxaloacetate-decarboxylating)(NADP+): ALGA_0514, ALGA_3981, ALGA_4208.
(2) Pyruvate <=> Phosphoenolpyruvate. ATP + Pyruvate + Orthophosphate <=> AMP + Phosphoenolpyruvate + Diphosphate (R00206, EC 2.7.9.1). Catalysed by pyruvate, orthophosphate dikinase: ALGA_2540.

## Reductive citrate cycle (Arnon-Buchanan cycle) (module M00173, partly present)
(1) Acetyl-CoA <=> Pyruvate. 2 Reduced ferredoxin + Acetyl-CoA + CO2 + 2 H+ <=> 2 Oxidized ferredoxin + Pyruvate + CoA (R01196, EC 1.2.7.1, 1.2.7.11). Catalysed by pyruvate ferredoxin oxidoreductase alpha subunit: ALGA_1355; pyruvate ferredoxin oxidoreductase beta subunit: ALGA_1354; pyruvate ferredoxin oxidoreductase delta subunit: ALGA_1356; pyruvate ferredoxin oxidoreductase gamma subunit: ALGA_1357; 2-oxoglutarate/2-oxoacid ferredoxin oxidoreductase subunit alpha: ALGA_1072, ALGA_2644; 2-oxoglutarate/2-oxoacid ferredoxin oxidoreductase subunit beta: ALGA_1071, ALGA_2645; pyruvate-ferredoxin/flavodoxin oxidoreductase: ALGA_2538. Alternatively: Pyruvate + CoA + Oxidized flavodoxin <=> Acetyl-CoA + CO2 + Reduced flavodoxin (R10866, EC 1.2.8.1). Catalysed by pyruvate-ferredoxin/flavodoxin oxidoreductase: ALGA_2538.
(2) Pyruvate <=> Phosphoenolpyruvate. Reaction R00206 (ALGA_2540), as in step 2 of module M00169.
(3) Phosphoenolpyruvate <=> Oxaloacetate. Reaction R00345 (ALGA_3668), as in step 1 of module M00168.
Alternative to steps 2-3: Pyruvate <=> Oxaloacetate. ATP + Pyruvate + HCO3- <=> ADP + Orthophosphate + Oxaloacetate (R00344, EC 6.4.1.1). Catalysed by pyruvate carboxylase subunit B: ALGA_2998.
(4) Oxaloacetate <=> (S)-Malate. Reaction R00342 (ALGA_2100), as in step 2 of module M00168.
(5) (S)-Malate <=> Fumarate. (S)-Malate <=> Fumarate + H2O (R01082, EC 4.2.1.2). Catalysed by fumarate hydratase, class I: ALGA_4224; fumarate hydratase, class II: ALGA_3450.
(6) Fumarate <=> Succinate. Quinone + Succinate <=> Hydroquinone + Fumarate (R02164, EC 1.3.5.1). Catalysed by succinate dehydrogenase flavoprotein subunit: ALGA_1569; succinate dehydrogenase iron-sulfur subunit: ALGA_1568; succinate dehydrogenase cytochrome b subunit: ALGA_1570.
(7) Succinate <=> Succinyl-CoA. ATP + Succinate + CoA <=> ADP + Orthophosphate + Succinyl-CoA (R00405, EC 6.2.1.5). Catalysed by succinyl-CoA synthetase alpha subunit: ALGA_2001; succinyl-CoA synthetase beta subunit: ALGA_2002.
(8) Succinyl-CoA <=> 2-Oxoglutarate. 2 Reduced ferredoxin + Succinyl-CoA + CO2 + 2 H+ <=> 2 Oxidized ferredoxin + 2-Oxoglutarate + CoA (R01197, EC 1.2.7.11, 1.2.7.3). Catalysed by 2-oxoglutarate/2-oxoacid ferredoxin oxidoreductase subunit alpha: ALGA_1072, ALGA_2644; 2-oxoglutarate/2-oxoacid ferredoxin oxidoreductase subunit beta: ALGA_1071, ALGA_2645; 2-oxoglutarate ferredoxin oxidoreductase subunit delta: ALGA_2643; 2-oxoglutarate ferredoxin oxidoreductase subunit gamma: ALGA_2646.
(9) 2-Oxoglutarate <=> Isocitrate. Isocitrate + NADP+ <=> 2-Oxoglutarate + CO2 + NADPH + H+ (R00267, EC 1.1.1.42). Catalysed by isocitrate dehydrogenase: ALGA_3955.
(10) Isocitrate <=> cis-Aconitate. Isocitrate <=> cis-Aconitate + H2O (R01900, EC 4.2.1.3). Catalysed by aconitate hydratase: ALGA_0296; aconitate hydratase 2 / 2-methylisocitrate dehydratase: ALGA_2572.
(11) cis-Aconitate <=> Citrate. Citrate <=> cis-Aconitate + H2O (R01325, EC 4.2.1.3). Catalysed by aconitate hydratase: ALGA_0296; aconitate hydratase 2 / 2-methylisocitrate dehydratase: ALGA_2572.
(12) Citrate <=> (3S)-Citryl-CoA. Reaction R01322. No gene is listed for this step.
(13) (3S)-Citryl-CoA <=> Oxaloacetate + Acetyl-CoA. Reaction R00354. No gene is listed for this step.

## Reductive pentose phosphate cycle (Calvin cycle) (module M00165, partly present)
(1) CO2 + D-Ribulose 1,5-bisphosphate <=> 3-Phospho-D-glycerate. Reaction R00024. No gene is listed for this step.
(2) 3-Phospho-D-glycerate <=> 3-Phospho-D-glyceroyl phosphate. ATP + 3-Phospho-D-glycerate <=> ADP + 3-Phospho-D-glyceroyl phosphate (R01512, EC 2.7.2.3). Catalysed by phosphoglycerate kinase: ALGA_1952.
(3) 3-Phospho-D-glyceroyl phosphate <=> D-Glyceraldehyde 3-phosphate. D-Glyceraldehyde 3-phosphate + Orthophosphate + NAD+ <=> 3-Phospho-D-glyceroyl phosphate + NADH + H+ (R01061, EC 1.2.1.12). Catalysed by glyceraldehyde 3-phosphate dehydrogenase (phosphorylating): ALGA_2573.
(4) D-Glyceraldehyde 3-phosphate <=> Glycerone phosphate (R01015, EC 5.3.1.1). Catalysed by triosephosphate isomerase (TIM): ALGA_0144.
(5) D-Glyceraldehyde 3-phosphate + Glycerone phosphate <=> D-Fructose 1,6-bisphosphate. D-Fructose 1,6-bisphosphate <=> Glycerone phosphate + D-Glyceraldehyde 3-phosphate (R01068, EC 4.1.2.13). Catalysed by fructose-bisphosphate aldolase, class II: ALGA_2586.
(6) D-Fructose 1,6-bisphosphate <=> D-Fructose 6-phosphate. D-Fructose 1,6-bisphosphate + H2O <=> D-Fructose 6-phosphate + Orthophosphate (R00762, EC 3.1.3.11). Catalysed by fructose-1,6-bisphosphatase I: ALGA_2308; fructose-1,6-bisphosphatase III: ALGA_4179.
(7) D-Fructose 6-phosphate + D-Glyceraldehyde 3-phosphate <=> D-Erythrose 4-phosphate + D-Xylulose 5-phosphate. Reaction R01067 (ALGA_1128), as in step 1 of module M00007.
(8) D-Erythrose 4-phosphate + Glycerone phosphate <=> Sedoheptulose 1,7-bisphosphate. Sedoheptulose 1,7-bisphosphate <=> Glycerone phosphate + D-Erythrose 4-phosphate (R01829, EC 4.1.2.13). Catalysed by fructose-bisphosphate aldolase, class II: ALGA_2586.
(9) From the product of step 7: D-Erythrose 4-phosphate + D-Fructose 6-phosphate <=> Sedoheptulose 7-phosphate + D-Glyceraldehyde 3-phosphate. Reaction R08575 (ALGA_2560), as in step 2 of module M00007.
(10) From the product of step 8: Sedoheptulose 1,7-bisphosphate <=> Sedoheptulose 7-phosphate. Reaction R01845. No gene is listed for this step.
(11) Sedoheptulose 7-phosphate + D-Glyceraldehyde 3-phosphate <=> D-Ribose 5-phosphate + D-Xylulose 5-phosphate. Reaction R01641 (ALGA_1128), as in step 3 of module M00007.
(12) D-Ribose 5-phosphate <=> D-Ribulose 5-phosphate. Reaction R01056 (ALGA_1816), as in step 5 of module M00007.
(13) From the product of step 11: D-Xylulose 5-phosphate <=> D-Ribulose 5-phosphate. Reaction R01529 (ALGA_2534), as in step 4 of module M00007.
(14) D-Ribulose 5-phosphate <=> D-Ribulose 1,5-bisphosphate. Reaction R01523. No gene is listed for this step.

## Pentose phosphate pathway (Pentose phosphate cycle) (module M00004, partly present)
(1) beta-D-Glucose 6-phosphate <=> D-Glucono-1,5-lactone 6-phosphate. Reaction R02736 or R10907. No gene is listed for this step.
(2) D-Glucono-1,5-lactone 6-phosphate <=> 6-Phospho-D-gluconate. D-Glucono-1,5-lactone 6-phosphate + H2O <=> 6-Phospho-D-gluconate (R02035, EC 3.1.1.31). Catalysed by 6-phosphogluconolactonase: ALGA_4260.
(3) 6-Phospho-D-gluconate <=> D-Ribulose 5-phosphate. 6-Phospho-D-gluconate + NADP+ <=> D-Ribulose 5-phosphate + CO2 + NADPH + H+ (R01528, EC 1.1.1.44). Catalysed by 6-phosphogluconate dehydrogenase: ALGA_3395. Alternatively: 6-Phospho-D-gluconate + NAD+ <=> D-Ribulose 5-phosphate + CO2 + NADH + H+ (R10221, EC 1.1.1.343). Catalysed by 6-phosphogluconate dehydrogenase: ALGA_3395.
(4) D-Ribulose 5-phosphate <=> D-Xylulose 5-phosphate. Reaction R01529 (ALGA_2534), as in step 4 of module M00007.
(5) From the product of step 3: D-Ribulose 5-phosphate <=> D-Ribose 5-phosphate. Reaction R01056 (ALGA_1816), as in step 5 of module M00007.
(6) D-Ribose 5-phosphate + D-Xylulose 5-phosphate <=> Sedoheptulose 7-phosphate + D-Glyceraldehyde 3-phosphate. Reaction R01641 (ALGA_1128), as in step 3 of module M00007.
(7) Sedoheptulose 7-phosphate + D-Glyceraldehyde 3-phosphate <=> D-Erythrose 4-phosphate + D-Fructose 6-phosphate. Reaction R08575 (ALGA_2560), as in step 2 of module M00007.
(8) D-Erythrose 4-phosphate + D-Xylulose 5-phosphate <=> D-Fructose 6-phosphate + D-Glyceraldehyde 3-phosphate. Reaction R01067 (ALGA_1128), as in step 1 of module M00007.
(9) D-Fructose 6-phosphate <=> alpha-D-Glucose 6-phosphate. alpha-D-Glucose 6-phosphate <=> D-Fructose 6-phosphate (R13199, EC 5.3.1.9). Catalysed by glucose-6-phosphate isomerase: ALGA_1304.
(10) alpha-D-Glucose 6-phosphate <=> beta-D-Glucose 6-phosphate (R02739, EC 5.3.1.9). Catalysed by glucose-6-phosphate isomerase: ALGA_1304.

## Further reactions
Acetyl-CoA <=> Malonyl-CoA. ATP + Acetyl-CoA + HCO3- <=> ADP + Orthophosphate + Malonyl-CoA (R00742, EC 6.4.1.2). Catalysed by acetyl-CoA carboxylase, biotin carboxylase subunit: ALGA_0619.
Propenoyl-CoA <=> Propanoyl-CoA. Propanoyl-CoA + NADP+ <=> Propenoyl-CoA + NADPH + H+ (R00919, EC 1.3.1.-). Catalysed by acrylyl-CoA reductase (NADPH): ALGA_0626.
Propanoyl-CoA <=> (S)-Methylmalonyl-CoA. ATP + Propanoyl-CoA + HCO3- <=> ADP + Orthophosphate + (S)-Methylmalonyl-CoA (R01859, EC 6.4.1.3). Catalysed by propionyl-CoA carboxylase beta subunit: ALGA_0621.
(S)-Methylmalonyl-CoA <=> (R)-Methylmalonyl-CoA. (R)-Methylmalonyl-CoA <=> (S)-Methylmalonyl-CoA (R02765, EC 5.1.99.1). Catalysed by methylmalonyl-CoA/ethylmalonyl-CoA epimerase: ALGA_0604.
(R)-Methylmalonyl-CoA <=> Succinyl-CoA (R00833, EC 5.4.99.2). Catalysed by methylmalonyl-CoA mutase: ALGA_1414, ALGA_1416.
(S)-3-Hydroxybutanoyl-CoA <=> Acetoacetyl-CoA. (S)-3-Hydroxybutanoyl-CoA + NAD+ <=> Acetoacetyl-CoA + NADH + H+ (R01975, EC 1.1.1.35). Catalysed by 3-hydroxyacyl-CoA dehydrogenase: ALGA_0885.
Acetoacetyl-CoA <=> Acetyl-CoA. 2 Acetyl-CoA <=> CoA + Acetoacetyl-CoA (R00238, EC 2.3.1.16, 2.3.1.9). Catalysed by acetyl-CoA C-acetyltransferase: ALGA_2263, ALGA_3855; acetyl-CoA acyltransferase: ALGA_0886.
(2S)-Ethylmalonyl-CoA <=> (2R)-Ethylmalonyl-CoA (R09979, EC 5.1.99.1). Catalysed by methylmalonyl-CoA/ethylmalonyl-CoA epimerase: ALGA_0604.
Oxaloacetate + Acetyl-CoA <=> Citrate. Citrate + CoA <=> Acetyl-CoA + H2O + Oxaloacetate (R00351, EC 2.3.3.1). Catalysed by citrate synthase: ALGA_0295, ALGA_2993.
Isocitrate <=> Oxalosuccinate. Isocitrate + NADP+ <=> Oxalosuccinate + NADPH + H+ (R01899, EC 1.1.1.42). Catalysed by isocitrate dehydrogenase: ALGA_3955.
Oxalosuccinate <=> 2-Oxoglutarate. Oxalosuccinate <=> 2-Oxoglutarate + CO2 (R00268, EC 1.1.1.42). Catalysed by isocitrate dehydrogenase: ALGA_3955.
2-Oxoglutarate <=> L-Glutamate. L-Glutamate + NADP+ + H2O <=> 2-Oxoglutarate + Ammonia + NADPH + H+ (R00248, EC 1.4.1.13, 1.4.1.4). Catalysed by glutamate dehydrogenase (NADP+): ALGA_2071, ALGA_2213; glutamate synthase (NADPH) large chain: ALGA_4043; glutamate synthase (NADPH) small chain: ALGA_3548, ALGA_4044.
L-Lysine <=> D-Lysine (R00460, EC 5.1.1.10). Catalysed by amino-acid racemase: ALGA_3537.
L-2-Aminoadipate 6-semialdehyde <=> L-2-Aminoadipate (R13037). Catalysed by L-aminoadipate-semialdehyde dehydrogenase: ALGA_1618.
Glycine <=> L-Serine. 5,10-Methylenetetrahydrofolate + Glycine + H2O <=> Tetrahydrofolate + L-Serine (R00945, EC 2.1.2.1). Catalysed by glycine hydroxymethyltransferase: ALGA_0845.
D-Glycerate <=> 2-Phospho-D-glycerate. D-Glycerate + ATP <=> 2-Phospho-D-glycerate + ADP (R08572, EC 2.7.1.165). Catalysed by glycerate 2-kinase: ALGA_1907.
2-Phospho-D-glycerate <=> Phosphoenolpyruvate. 2-Phospho-D-glycerate <=> Phosphoenolpyruvate + H2O (R00658, EC 4.2.1.11). Catalysed by enolase 1/2/3: ALGA_1136.
Phenylacetic acid <=> Phenylacetyl-CoA. ATP + Phenylacetic acid + CoA <=> AMP + Diphosphate + Phenylacetyl-CoA (R02539, EC 6.2.1.30). Catalysed by phenylacetate-CoA ligase: ALGA_4153.
Phenylacetyl-CoA <=> 2-(1,2-Epoxy-1,2-dihydrophenyl)acetyl-CoA. Phenylacetyl-CoA + Oxygen + NADPH + H+ <=> 2-(1,2-Epoxy-1,2-dihydrophenyl)acetyl-CoA + H2O + NADP+ (R09838, EC 1.14.13.149). Catalysed by ring-1,2-phenylacetyl-CoA epoxidase subunit PaaE: ALGA_0482.
3-Oxoadipyl-CoA <=> Succinyl-CoA. Succinyl-CoA + Acetyl-CoA <=> CoA + 3-Oxoadipyl-CoA (R00829, EC 2.3.1.16). Catalysed by acetyl-CoA acyltransferase: ALGA_0886.
Coenzyme M 7-mercaptoheptanoylthreonine-phosphate heterodisulfide <=> Coenzyme B + Coenzyme M. Coenzyme B + Coenzyme M + 2 Oxidized ferredoxin <=> Coenzyme M 7-mercaptoheptanoylthreonine-phosphate heterodisulfide + 2 Reduced ferredoxin + 2 H+ (R11931, EC 1.8.7.3). Catalysed by heterodisulfide reductase subunit A2: ALGA_3491.
Coenzyme M 7-mercaptoheptanoylthreonine-phosphate heterodisulfide <=> Coenzyme B + Coenzyme M. Coenzyme M 7-mercaptoheptanoylthreonine-phosphate heterodisulfide + Dihydromethanophenazine <=> Coenzyme B + Coenzyme M + Methanophenazine (R04540, EC 1.8.98.1). Catalysed by heterodisulfide reductase subunit D: ALGA_3860.
Coenzyme M 7-mercaptoheptanoylthreonine-phosphate heterodisulfide <=> Coenzyme B + Coenzyme M. Coenzyme B + Coenzyme M + 2 Coenzyme F420 + 2 Reduced ferredoxin + 2 H+ <=> Coenzyme M 7-mercaptoheptanoylthreonine-phosphate heterodisulfide + 2 Reduced coenzyme F420 + 2 Oxidized ferredoxin (R11928, EC 1.8.98.4). Catalysed by heterodisulfide reductase subunit A2: ALGA_3491.
Coenzyme M 7-mercaptoheptanoylthreonine-phosphate heterodisulfide <=> Coenzyme B + Coenzyme M. Coenzyme B + Coenzyme M + 2 Reduced ferredoxin + 2 H+ <=> Coenzyme M 7-mercaptoheptanoylthreonine-phosphate heterodisulfide + 2 Oxidized ferredoxin + 2 Hydrogen (R11943, EC 1.8.98.5). Catalysed by heterodisulfide reductase subunit A2: ALGA_3491; F420-non-reducing hydrogenase iron-sulfur subunit: ALGA_3489.
Coenzyme M 7-mercaptoheptanoylthreonine-phosphate heterodisulfide <=> Coenzyme B + Coenzyme M. Coenzyme B + Coenzyme M + 2 Reduced ferredoxin + 2 CO2 + 2 H+ <=> Coenzyme M 7-mercaptoheptanoylthreonine-phosphate heterodisulfide + 2 Oxidized ferredoxin + 2 Formate (R11944, EC 1.8.98.6). Catalysed by heterodisulfide reductase subunit A2: ALGA_3491; F420-non-reducing hydrogenase iron-sulfur subunit: ALGA_3489.
Acetate <=> Acetyl-CoA. ATP + Acetate + CoA <=> AMP + Diphosphate + Acetyl-CoA (R00235, EC 6.2.1.1). Catalysed by acetyl-CoA synthetase: ALGA_1691, ALGA_4370.
10-Formyltetrahydrofolate <=> 5,10-Methenyltetrahydrofolate. 5,10-Methenyltetrahydrofolate + H2O <=> 10-Formyltetrahydrofolate + H+ (R01655, EC 3.5.4.9). Catalysed by methylenetetrahydrofolate dehydrogenase (NADP+) / methenyltetrahydrofolate cyclohydrolase: ALGA_2894.
5,10-Methenyltetrahydrofolate <=> 5,10-Methylenetetrahydrofolate. 5,10-Methylenetetrahydrofolate + NADP+ <=> 5,10-Methenyltetrahydrofolate + NADPH (R01220, EC 1.5.1.5). Catalysed by methylenetetrahydrofolate dehydrogenase (NADP+) / methenyltetrahydrofolate cyclohydrolase: ALGA_2894.
5,10-Methylenetetrahydrofolate <=> 5-Methyltetrahydrofolate. 5-Methyltetrahydrofolate + NAD+ <=> 5,10-Methylenetetrahydrofolate + NADH + H+ (R07168, EC 1.5.1.54). Catalysed by methylenetetrahydrofolate reductase (NADH): ALGA_2314.
(2R)-3-Sulfolactate <=> 3-Sulfopyruvate. (2R)-3-Sulfolactate + NAD+ <=> 3-Sulfopyruvate + NADH + H+ (R07136, EC 1.1.1.37). Catalysed by malate dehydrogenase: ALGA_2100.
L-Aspartate <=> 4-Phospho-L-aspartate. ATP + L-Aspartate <=> ADP + 4-Phospho-L-aspartate (R00480, EC 2.7.2.4). Catalysed by aspartate kinase: ALGA_2309, ALGA_3421; bifunctional aspartokinase / homoserine dehydrogenase 1: ALGA_0384.
4-Phospho-L-aspartate <=> L-Aspartate 4-semialdehyde. L-Aspartate 4-semialdehyde + Orthophosphate + NADP+ <=> 4-Phospho-L-aspartate + NADPH + H+ (R02291, EC 1.2.1.11). Catalysed by aspartate-semialdehyde dehydrogenase: ALGA_1434.
D-Fructose 6-phosphate <=> D-Fructose 1,6-bisphosphate. ATP + D-Fructose 6-phosphate <=> ADP + D-Fructose 1,6-bisphosphate (R00756, EC 2.7.1.11). Catalysed by 6-phosphofructokinase 1: ALGA_1271; ATP-dependent phosphofructokinase / diphosphate-dependent phosphofructokinase: ALGA_0158, ALGA_2696, ALGA_3699.
Oxaloacetate <=> Phosphoenolpyruvate. ATP + Oxaloacetate <=> ADP + Phosphoenolpyruvate + CO2 (R00341, EC 4.1.1.49). Catalysed by phosphoenolpyruvate carboxykinase (ATP): ALGA_3229.
Nitrite <=> Ammonia. Ammonia + 2 H2O + 6 Ferricytochrome c <=> Nitrite + 6 Ferrocytochrome c + 6 H+ (R05712, EC 1.7.2.2). Catalysed by nitrite reductase (cytochrome c-552): ALGA_1010; cytochrome c nitrite reductase small subunit: ALGA_1011.
